One subsystem of AGORA2 Lactobacillus paracasei subsp paracasei 8700 2, a genome-scale metabolic model of Lactobacillus paracasei subsp paracasei 8700 2, version 2.01: 6 reactions and 4 genes.
Reactions are grouped by the subsystem they have in other AGORA2 strains.

1. dCMP deaminase irreversible
   dCMP + H2O + H+ => dUMP + Ammonium  (cytoplasm)
   Genes: 537973.8.peg.24

2. Deoxycytidine Deaminase, EC 3.5.4.5
   Deoxycytidine + H2O + H+ => Deoxyuridine + Ammonium  (cytoplasm)
   Genes: 537973.8.peg.1028

3. DUTP Diphosphatase, EC 3.6.1.-, 3.6.1.23, 3.6.1.9
   dUTP + H2O => dUMP + H+ + Diphosphate  (cytoplasm)
   Genes: 537973.8.peg.1837

4. Cytidine Deaminase, EC 3.5.4.5
   Cytidine + H2O + H+ => Ammonium + Uridine  (cytoplasm)
   Genes: 537973.8.peg.1028

5. Pyrimidine-Nucleoside Phosphorylase (Uracil), EC 2.4.2.2, 2.4.2.3
   phosphate + Uridine <=> alpha-D-Ribose 1-phosphate + uracil  (cytoplasm)
   Genes: 537973.8.peg.2208

6. pyrimidine nucleoside phosphorylase cytosine, EC 2.4.2.2
   cytosine + alpha-D-Ribose 1-phosphate <=> Cytidine + phosphate  (cytoplasm)
   Genes: 537973.8.peg.2208

Genes: 537973.8.peg.1028, 537973.8.peg.24, 537973.8.peg.1837, 537973.8.peg.2208

Subsystem: Pyrimidine catabolism